iMM904 (bheavner/yeast_models): Transport  Vacuolar
Organism: Saccharomyces cerevisiae S288C
26 reactions and 10 genes.

1. L arginine transport in via proton antiport vacuolar
   L Arginine [cytosol] + H [vacuole] => H [cytosol] + L Arginine [vacuole]
   Genes: VBA2

2. L aspartate transport out via proton symport vacuolar
   L Aspartate [vacuole] + H [vacuole] => L Aspartate [cytosol] + H [cytosol]
   Genes: AVT6

3. CO2 vacuolar transport
   CO2 [cytosol] <=> CO2 [vacuole]

4. Glycogen vacuolar transport via autophagy
   glycogen [cytosol] => glycogen [vacuole]

5. glucose transport vacuolar
   D Glucose [cytosol] <=> D Glucose [vacuole]

6. L glutamate transport out via proton symport vacuolar
   L Glutamate [vacuole] + H [vacuole] => L Glutamate [cytosol] + H [cytosol]
   Genes: AVT6

7. Reduced glutathione via ABC system vacuolar
   Reduced glutathione [cytosol] + ATP [vacuole] + H2O [vacuole] => ADP [vacuole] + Reduced glutathione [vacuole] + H [vacuole] + Phosphate [vacuole]
   Genes: YCF1

8. H2O transport vacuolar
   H2O [cytosol] <=> H2O [vacuole]

9. L histidine transport in via proton antiport vacuolar
   L Histidine [cytosol] + H [vacuole] => H [cytosol] + L Histidine [vacuole]
   Genes: VBA2 or VBA1 or VBA3

10. L cystine transport via proton symport vacuolar
   L Cystine [vacuole] + H [vacuole] => L Cystine [cytosol] + H [cytosol]
   Genes: ERS1

11. L lysine transport in via proton antiport vacuolar
   L Lysine [cytosol] + H [vacuole] => H [cytosol] + L Lysine [vacuole]
   Genes: VBA2 or VBA3 or VBA1

12. phosphatidylethanolamine vacuolar transport yeast specific
   phosphatidylethanolamine yeast specific [cytosol] <=> phosphatidylethanolamine yeast specific [vacuole]

13. phosphate vacuolar transport via proton symport
   H [cytosol] + Phosphate [cytosol] <=> H [vacuole] + Phosphate [vacuole]

14. phosphatidylserine vacuolar transport yeast specific
   phosphatidylserine yeast specific [cytosol] <=> phosphatidylserine yeast specific [vacuole]

15. Taurcholate via ABC system vacuolar
   taurocholic acid [cytosol] + ATP [vacuole] + H2O [vacuole] => ADP [vacuole] + H [vacuole] + Phosphate [vacuole] + taurocholic acid [vacuole]
   Genes: YBT1

16. trehalose vacuolar transport via proton symport
   H [cytosol] + Trehalose [cytosol] <=> H [vacuole] + Trehalose [vacuole]

17. L asparagine transport in via proton antiport vacuolar
   L Asparagine [cytosol] + H [vacuole] => H [cytosol] + L Asparagine [vacuole]
   Genes: AVT1

18. L asparagine transport out via proton symport vacuolar
   L Asparagine [vacuole] + H [vacuole] => L Asparagine [cytosol] + H [cytosol]
   Genes: AVT3 or AVT4

19. L glutamine transport in via proton antiport vacuolar
   L Glutamine [cytosol] + H [vacuole] => H [cytosol] + L Glutamine [vacuole]
   Genes: AVT1

20. L glutamine transport out via proton symport vacuolar
   L Glutamine [vacuole] + H [vacuole] => L Glutamine [cytosol] + H [cytosol]
   Genes: AVT3 or AVT4

21. L isoleucine transport in via proton antiport vacuolar
   L Isoleucine [cytosol] + H [vacuole] => H [cytosol] + L Isoleucine [vacuole]
   Genes: AVT1

22. L isoleucine transport out via proton symport vacuolar
   H [vacuole] + L Isoleucine [vacuole] => H [cytosol] + L Isoleucine [cytosol]
   Genes: AVT3 or AVT4

23. L leucine transport in via proton antiport vacuolar
   L Leucine [cytosol] + H [vacuole] => H [cytosol] + L Leucine [vacuole]
   Genes: AVT1

24. L leucine transport out via proton symport vacuolar
   H [vacuole] + L Leucine [vacuole] => H [cytosol] + L Leucine [cytosol]
   Genes: AVT4 or AVT3

25. L tyrosine transport in via proton antiport vacuolar
   L Tyrosine [cytosol] + H [vacuole] => H [cytosol] + L Tyrosine [vacuole]
   Genes: VBA2 or AVT1

26. L tyrosine transport out via proton symport vacuolar
   H [vacuole] + L Tyrosine [vacuole] => H [cytosol] + L Tyrosine [cytosol]
   Genes: AVT3 or AVT4